B3R10 (sirno/niche_expansion_data): Valine, leucine, and isoleucine metabolism
Organism: an organism or community that the file does not name
20 reactions and 15 genes.
The model file names no subsystems; reactions are grouped by the subsystem or pathway that their identifiers have in BiGG, VMH, KEGG or MetaCyc, so a group may be only a fragment of its pathway.

- H2O + (S)-3-Hydroxyisobutyryl-CoA -> Coenzyme A + H+ + 3-Hydroxy-2-methylpropanoate in the cytosol. 3-hydroxyisobutyryl-CoA hydrolase (EC 3.1.2.4), no gene assigned.
- Nicotinamide adenine dinucleotide + 3-Hydroxy-2-methylpropanoate -> H+ + Nicotinamide adenine dinucleotide - reduced + (S)-Methylmalonate semialdehyde in the cytosol. 3-hydroxyisobutyrate dehydrogenase (EC 1.1.1.35), encoded by SEED_fig_6666666_304745_peg_262.
- H+ + 2 Pyruvate -> (S)-2-Acetolactate + CO2 in the cytosol. Acetolactate synthase (EC 2.2.1.6), encoded by SEED_fig_6666666_304745_peg_1621 or SEED_fig_6666666_304745_peg_913 or (SEED_fig_6666666_304745_peg_913 and SEED_fig_6666666_304745_peg_914).
- (R)-2,3-Dihydroxy-3-methylbutanoate + Nicotinamide adenine dinucleotide phosphate <-> (S)-2-Acetolactate + H+ + Nicotinamide adenine dinucleotide phosphate - reduced in the cytosol. Ketol-acid reductoisomerase (2,3-dihydroxy-3-methylbutanoate) (EC 1.1.1.86), encoded by SEED_fig_6666666_304745_peg_1620.
- O2 + 2 Isobutyryl-CoA -> 2 H2O + 2 2-Methylprop-2-enoyl-CoA in the cytosol. Acyl CoA dehydrogenase  isobutyryl CoA (EC 1.3.99.2), encoded by SEED_fig_6666666_304745_peg_265.
- (R)-2,3-Dihydroxy-3-methylbutanoate -> 3-Methyl-2-oxobutanoate + H2O in the cytosol. Dihydroxy-acid dehydratase (2,3-dihydroxy-3-methylbutanoate) (EC 4.2.1.9), encoded by SEED_fig_6666666_304745_peg_1624.
- 3-Methyl-2-oxobutanoate + Acetyl-CoA + H2O -> 3-Carboxy-3-hydroxy-4-methylpentanoate + Coenzyme A + H+ in the cytosol. 2-isopropylmalate synthase (EC 2.3.3.13), encoded by SEED_fig_6666666_304745_peg_1521.
- 2-Isopropylmaleate + H2O <-> 3-Carboxy-3-hydroxy-4-methylpentanoate in the cytosol. 2-isopropylmalate hydratase (EC 4.2.1.33), encoded by SEED_fig_6666666_304745_peg_1524 or (SEED_fig_6666666_304745_peg_1523 and SEED_fig_6666666_304745_peg_1524).
- H2O + Nicotinamide adenine dinucleotide + L-Valine <-> 3-Methyl-2-oxobutanoate + H+ + Nicotinamide adenine dinucleotide - reduced + Ammonium in the cytosol. Valine dehydrogenase (EC 1.4.1.23, 1.4.1.9), encoded by SEED_fig_6666666_304745_peg_1.
- 2-Oxoglutarate + L-Valine <-> 3-Methyl-2-oxobutanoate + L-Glutamate in the cytosol. Valine transaminase (EC 2.6.1.6), encoded by SEED_fig_6666666_304745_peg_1623.
- 2-Oxoglutarate + L-Isoleucine <-> (S)-3-Methyl-2-oxopentanoate + L-Glutamate in the cytosol. Isoleucine transaminase (EC 2.6.1.42), encoded by SEED_fig_6666666_304745_peg_1623.
- 4-Methyl-2-oxopentanoate + L-Glutamate -> 2-Oxoglutarate + L-Leucine in the cytosol. Leucine transaminase (irreversible) (EC 2.6.1.67), encoded by SEED_fig_6666666_304745_peg_1623.
- H2O + L-Leucine + Nicotinamide adenine dinucleotide <-> 4-Methyl-2-oxopentanoate + H+ + Nicotinamide adenine dinucleotide - reduced + Ammonium in the cytosol. L leucine dehydrogenase (EC 1.4.1.9), encoded by SEED_fig_6666666_304745_peg_1.
- 3-Carboxy-2-hydroxy-4-methylpentanoate + Nicotinamide adenine dinucleotide -> 3-Carboxy-4-methyl-2-oxopentanoate + H+ + Nicotinamide adenine dinucleotide - reduced in the cytosol. 3-isopropylmalate dehydrogenase (EC 1.1.1.85), encoded by SEED_fig_6666666_304745_peg_1522.
- 3-Carboxy-4-methyl-2-oxopentanoate + H+ -> 4-Methyl-2-oxopentanoate + CO2 in the cytosol. 2-Oxo-4-methyl-3-carboxypentanoate decarboxylation (EC 1.1.1.85), encoded by SEED_fig_6666666_304745_peg_1522 (can also be spontaneous).
- 3-Carboxy-2-hydroxy-4-methylpentanoate <-> 2-Isopropylmaleate + H2O in the cytosol. 3-isopropylmalate dehydratase (EC 4.2.1.33), encoded by SEED_fig_6666666_304745_peg_1524 or (SEED_fig_6666666_304745_peg_1523 and SEED_fig_6666666_304745_peg_1524).
- L-Threonine -> 2-Oxobutanoate + Ammonium in the cytosol. L-threonine deaminase (EC 4.3.1.19), encoded by SEED_fig_6666666_304745_peg_1625 or SEED_fig_6666666_304745_peg_361.
- 2-Oxobutanoate + H+ + Pyruvate -> (S)-2-Aceto-2-hydroxybutanoate + CO2 in the cytosol. 2-aceto-2-hydroxybutanoate synthase (EC 2.2.1.6), encoded by SEED_fig_6666666_304745_peg_1621 or SEED_fig_6666666_304745_peg_913 or (SEED_fig_6666666_304745_peg_913 and SEED_fig_6666666_304745_peg_914).
- (S)-2-Aceto-2-hydroxybutanoate + H+ + Nicotinamide adenine dinucleotide phosphate - reduced <-> (R)-2,3-Dihydroxy-3-methylpentanoate + Nicotinamide adenine dinucleotide phosphate in the cytosol. Ketol-acid reductoisomerase (2-Acetolactate) (EC 1.1.1.86), encoded by SEED_fig_6666666_304745_peg_1620.
- (R)-2,3-Dihydroxy-3-methylpentanoate -> (S)-3-Methyl-2-oxopentanoate + H2O in the cytosol. Dihydroxy-acid dehydratase (2,3-dihydroxy-3-methylpentanoate) (EC 4.2.1.9), encoded by SEED_fig_6666666_304745_peg_1624.

Genes: SEED_fig_6666666_304745_peg_1621, SEED_fig_6666666_304745_peg_913, SEED_fig_6666666_304745_peg_914, SEED_fig_6666666_304745_peg_265, SEED_fig_6666666_304745_peg_1624, SEED_fig_6666666_304745_peg_262, SEED_fig_6666666_304745_peg_1623, SEED_fig_6666666_304745_peg_1522, SEED_fig_6666666_304745_peg_1524, SEED_fig_6666666_304745_peg_1523, SEED_fig_6666666_304745_peg_1521, SEED_fig_6666666_304745_peg_1620, SEED_fig_6666666_304745_peg_1, SEED_fig_6666666_304745_peg_1625, SEED_fig_6666666_304745_peg_361